Bacterial secretion system - Streptococcus pneumoniae TIGR4 (virulent serotype 4)
KEGG pathway spn03070
Organism: Streptococcus pneumoniae TIGR4 (virulent serotype 4) (Prokaryotes > Bacteria > Bacilli > Streptococcus)
Genes are placed on KEGG's reference pathway by orthology. The organism may not use every step.
Class: Environmental Information Processing > Membrane transport

Gram-negative bacteria secrete a wide range of proteins whose functions include biogenesis of organelles, such as pilli and flagella, nutrient acquisition, virulence, and efflux of drugs and other toxins. Six distinct secretion systems have been shown to mediate protein export through the inner and outer membranes of Gram-negative bacteria. These pathways are highly conserved throughout the Gram-negative bacterial species. In Gram-positive bacteria, secreted proteins are commonly translocated across the single membrane by the Sec pathway or the two-arginine (Tat) pathway.

## Genes
* SP_2008: putative preprotein translocase, SecE subunit [K03073]
* SP_0974: putative preprotein translocase, SecG subunit [K03075]
* secY (SP_0230): preprotein translocase, SecY subunit [K03076]
* SP_1763: preprotein translocase SecY family protein [K03076]
* yajC-1 (SP_0326): preprotein translocase, YajC subunit [K03210]
* yajC-2 (SP_2029): preprotein translocase, YajC subunit [K03210]
* SP_1975: SpoIIIJ family protein [K03217]
* SP_2041: SpoIIIJ family protein [K03217]
* secA-1 (SP_1702): preprotein translocase, SecA subunit [K03070; EC 7.4.2.8]
* secA-2 (SP_1759): preprotein translocase, SecA subunit [K03070; EC 7.4.2.8]
* ftsY (SP_1244): signal recognition particle-docking protein FtsY [K03110]
* ffh (SP_1287): signal recognition particle protein [K03106; EC 3.6.5.4]
